Purine metabolism in an organism or community that the file does not name
Subsystem of Model Exported from COBRA Toolbox (Apolinario8/UC_projeto), a genome-scale metabolic model of an organism or community that the file does not name. It holds 33 reactions and 25 genes.
The model file names no subsystems; reactions are grouped by the subsystem or pathway that their identifiers have in BiGG, VMH, KEGG or MetaCyc, so a group may be only a fragment of its pathway.

1. ATP:adenylylsulfate 3'-phosphotransferase, chloroplast (AASPh), EC 2.7.1.25
   Adenosine 5'-phosphosulfate + ATP → ADP + H+ + 3'-Phosphoadenylyl sulfate  (chloroplast)
   Genes: COBRAProtein538

2. ATP:adenylylsulfate 3'-phosphotransferase, mitochondria (AASPm), EC 2.7.1.25
   Adenosine 5'-phosphosulfate + ATP → ADP + H+ + 3'-Phosphoadenylyl sulfate  (mitochondrion)
   Genes: COBRAProtein538

3. adenylosuccinate synthase, chloroplast (ADSSh), EC 6.3.4.4
   L-Aspartate + GTP + IMP → N6-(1,2-Dicarboxyethyl)-AMP + GDP + 3 H+ + Phosphate  (chloroplast)
   Genes: COBRAProtein628

4. dGTP:pyruvate 2-O-phosphotransferase, cytosol (AGPOP), EC 2.7.1.40
   dGDP + H+ + Phosphoenolpyruvate → dGTP + Pyruvate  (cytoplasm)
   Genes: COBRAProtein389

5. dGTP:pyruvate 2-O-phosphotransferase, mitochondria (AGPOPm), EC 2.7.1.40
   dGDP + 2 H+ + Phosphoenolpyruvate → dGTP + Pyruvate  (mitochondrion)
   Genes: COBRAProtein389

6. ATP:AMP phosphotransferase, chloroplast (ATAMh), EC 2.7.4.3
   AMP + ATP → 2 ADP  (chloroplast)
   Genes: COBRAProtein637

7. ATP:dAMP phosphotransferase, chloroplast (ATDAMh), EC 2.7.4.11, 2.7.4.13, 2.7.4.3
   ATP + dAMP → ADP + dADP  (chloroplast)
   Genes: COBRAProtein637

8. ATP:dAMP phosphotransferase, mitochondria (ATDAMm), EC 2.7.4.11, 2.7.4.13, 2.7.4.3
   ATP + dAMP → ADP + dADP  (mitochondrion)
   Genes: COBRAProtein637

9. dATP:pyruvate 2-O-phosphotransferase (DAPOP), EC 2.7.1.40
   dADP + H+ + Phosphoenolpyruvate → dATP + Pyruvate  (mitochondrion)
   Genes: COBRAProtein389

10. ATP:dGDP phosphotransferase, mitochondria (ATDGDm), EC 2.7.4.6
   ATP + dGDP + H+ → ADP + dGTP  (mitochondrion)
   Genes: COBRAProtein638

11. ATP:GDP phosphotransferase, mitochondria (ATGDm), EC 2.7.4.6
   ATP + GDP + H+ → ADP + GTP  (mitochondrion)
   Genes: COBRAProtein638

12. ATP phosphohydrolase, mitochondria (ATPPHm), EC 3.6.1.15, 3.6.1.3, 3.6.1.5
   ATP + H2O → ADP + H+ + Phosphate  (mitochondrion)
   Genes: COBRAProtein640 or COBRAProtein641 or COBRAProtein626

13. Guanosine 3'-diphosphate 5'-triphosphate 5'-phosphohydrolase (GDTP), EC 3.6.1.11, 3.6.1.40
   Guanosine 3'-diphosphate 5'-triphosphate + H2O ⇌ 2 H+ + Phosphate + Guanosine 3',5'-bis(diphosphate)  (cytoplasm)

14. GMP:diphosphate 5-phospho-alpha-D-ribosyltransferase (GPAR), EC 2.4.2.22, 2.4.2.7, 2.4.2.8
   Guanine + H+ + 5-Phospho-alpha-D-ribose 1-diphosphate ⇌ GMP + Diphosphate  (cytoplasm)
   Genes: COBRAProtein228

15. GMP-5'-nucleotidase (GMP5N), EC 3.1.3.5
   GMP + H2O → Guanosine + H+ + Phosphate  (cytoplasm)
   Genes: COBRAProtein632 or COBRAProtein631

16. GTP:pyruvate 2-O-phosphotransferase, mitochondria (GTPOPm), EC 2.7.1.40
   GDP + 2 H+ + Phosphoenolpyruvate → GTP + Pyruvate  (mitochondrion)
   Genes: COBRAProtein389

17. guanylate cyclase (GUAC), EC 4.6.1.1, 4.6.1.2
   GTP → 3',5'-Cyclic GMP + H+ + Diphosphate  (cytoplasm)
   Genes: COBRAProtein651

18. Guanosine 3',5'-cyclic phosphate 5'-nucleotidohydrolase (GCPN), EC 3.1.4.17, 3.1.4.35
   3',5'-Cyclic GMP + H2O → GMP  (cytoplasm)
   Genes: COBRAProtein633

19. IMP dehydrogenase, mitochondria (IMPDm), EC 1.1.1.205
   H2O + IMP + NAD+ → H+ + NADH + Xanthosine 5'-phosphate  (mitochondrion)
   Genes: COBRAProtein229

20. GMP synthase, mitochondria (GMPSm), EC 6.3.5.2
   ATP + Ammonium + Xanthosine 5'-phosphate → AMP + GMP + 4 H+ + Diphosphate  (mitochondrion)
   Genes: COBRAProtein230

21. 3'-Phosphoadenylylsulfate:protein-tyrosine O-sulfotransferase (PAPSTYRST)
   3'-Phosphoadenylyl sulfate + L-Tyrosine → Adenosine 3',5'-bisphosphate + Protein L-tyrosine sulfate  (cytoplasm)
   Genes: COBRAProtein654 or COBRAProtein655

22. phosphoribosylamine---glycine ligase, chloroplast (PPRGLh), EC 6.3.4.13
   ATP + Glycine + 5-Phospho-beta-D-ribosylamine → ADP + N1-(5-Phospho-D-ribosyl)glycinamide + H+ + Phosphate  (chloroplast)

23. phosphoribosylaminoimidazole carboxylase, cytosol (PRAIC), EC 4.1.1.21
   5-amino-1-(5-phospho-D-ribosyl)imidazole + CO2 ⇌ 5-amino-1-(5-phospho-D-ribosyl)imidazole-4-carboxylate + 2 H+  (cytoplasm)
   Genes: COBRAProtein656

24. phosphoribosylformylglycinamidine synthase, chloroplast (PRFGSh), EC 6.3.5.3
   ATP + N2-Formyl-N1-(5-phospho-D-ribosyl)glycinamide + L-Glutamine + H2O → ADP + 2-(Formamido)-N1-(5-phospho-D-ribosyl)acetamidine + L-Glutamate + H+ + Phosphate  (chloroplast)
   Genes: COBRAProtein659

25. phosphoribosylformylglycinamidine cyclo-ligase, chloroplast (PRFGCLh), EC 6.3.3.1
   ATP + 2-(Formamido)-N1-(5-phospho-D-ribosyl)acetamidine → ADP + 5-amino-1-(5-phospho-D-ribosyl)imidazole + H+ + Phosphate  (chloroplast)
   Genes: COBRAProtein658

26. phosphoribosylaminoimidazole carboxylase, chloroplast (PRAICh), EC 4.1.1.21
   5-amino-1-(5-phospho-D-ribosyl)imidazole + CO2 ⇌ 5-amino-1-(5-phospho-D-ribosyl)imidazole-4-carboxylate + H+  (chloroplast)
   Genes: COBRAProtein656

27. phosphoribosylaminoimidazolesuccinocarboxamide synthase, chloroplast (PRAISh), EC 6.3.2.6
   5-amino-1-(5-phospho-D-ribosyl)imidazole-4-carboxylate + L-Aspartate + ATP → (S)-2-[5-Amino-1-(5-phospho-D-ribosyl)imidazole-4-carboxamido]succinate + ADP + H+ + Phosphate  (chloroplast)
   Genes: COBRAProtein657

28. ureidoglycine aminohydrolase (UGAH), EC 3.5.3.9
   H+ + H2O + Ureidoglycine ⇌ Ammonium + (-)-Ureidoglycolate  (mitochondrion)
   Genes: COBRAProtein635

29. allantoate amidinohydrolase (ATAH), EC 3.5.3.4
   Allantoate + H+ + H2O ⇌ (-)-Ureidoglycolate + Urea  (mitochondrion)

30. urate oxidase (URO), EC 1.7.3.3
   H2O + O2 + Urate → 5-Hydroxyisourate + H+ + Hydrogen peroxide  (mitochondrion)
   Genes: COBRAProtein662

31. hydroxyisourate hydrolase (HIUH), EC 3.5.2.17
   5-Hydroxyisourate + H2O → 5-Hydroxy-2-oxo-4-ureido-2,5-dihydro-1H-imidazole-5-carboxylate  (mitochondrion)
   Genes: COBRAProtein653

32. allantoin synthetase (ATS)
   5-Hydroxy-2-oxo-4-ureido-2,5-dihydro-1H-imidazole-5-carboxylate → Allantoin + CO2 + H+  (mitochondrion)

33. (S)(+)-allantoin amidohydrolase (ATNAH), EC 3.5.2.5
   Allantoin + H+ + H2O → Allantoate  (mitochondrion)
   Genes: COBRAProtein639

Genes: COBRAProtein538, COBRAProtein628, COBRAProtein389, COBRAProtein637, COBRAProtein638, COBRAProtein639, COBRAProtein640, COBRAProtein641, COBRAProtein626, COBRAProtein633, COBRAProtein632, COBRAProtein631, COBRAProtein230, COBRAProtein228, COBRAProtein651, COBRAProtein653, COBRAProtein229, COBRAProtein654, COBRAProtein655, COBRAProtein656, COBRAProtein657, COBRAProtein658, COBRAProtein659, COBRAProtein635, COBRAProtein662